One subsystem of 1282.4634 (emmamglass/Bacterial_Pathogens_GENRE_Database), a genome-scale metabolic model of Staphylococcus epidermidis: 4 reactions and 12 genes.
The model file names no subsystems; reactions are grouped by the subsystem or pathway that their identifiers have in BiGG, VMH, KEGG or MetaCyc, so a group may be only a fragment of its pathway.
Gene identifiers with a prefix, such as efq:DR75_2149, appear to be sequence matches in KEGG and can belong to other species.

- cis-3-Chloro-2-propene-1-ol + NAD <-> cis-3-Chloroallyl aldehyde + NADH + H+ in the cytosol. cis-3-Chloro-2-propene-1-ol:NAD+ oxidoreductase (EC 1.1.1.1), encoded by efq:DR75_2149 or reh:H16_B1699 or ser:SERP0389 or ser:SERP1962 or ser:SERP2469 or std:SPPN_10495 or sep:SE0375.
- H2O + cis-3-Chloroallyl aldehyde -> cis-3-Chloroacrylic acid + 3 H+ in the cytosol. rxn06890 (EC 1.2.1.3), encoded by seps:DP17_549 or ser:SERP2084 or sld:T261_0279 or ser:SERP1729.
- 2-Chloroethanal + H2O + NAD <-> Chloroacetic acid + NADH + 2 H+ in the cytosol. Chloroacetaldehyde:NAD+ oxidoreductase (EC 1.2.1.-, 1.2.1.3), encoded by seps:DP17_549 or ser:SERP2084 or sld:T261_0279 or ser:SERP1729.
- Ethyne + H2O + ATP + H+ + Reducedferredoxin <-> Ethylene + ADP + Phosphate + Oxidizedferredoxin in the cytosol. Reduced Ferredoxin:Acetylene Oxidoreductase (Atp-Hydrolysing) (EC 1.18.6.1), encoded by mfe:Mefer_1138.

Genes: efq:DR75_2149, reh:H16_B1699, ser:SERP0389, ser:SERP1962, ser:SERP2469, std:SPPN_10495, sep:SE0375, seps:DP17_549, ser:SERP2084, sld:T261_0279, ser:SERP1729, mfe:Mefer_1138

Subsystem: Chloroalkane and chloroalkene degradation